Inorganic Ion Transport and Metabolism in Pseudomonas putida KT2440
Subsystem of pputida_growth_product_cost (HamedRst/GEM-engine), a genome-scale metabolic model of Pseudomonas putida KT2440. It holds 50 reactions and 89 genes.
The model file names no subsystems; reactions are grouped by the subsystem or pathway that their identifiers have in BiGG, VMH, KEGG or MetaCyc, so a group may be only a fragment of its pathway.

1. silver transport out via proton antiport (AGt3)
   silver(1+) [cytosol] + hydron [extracellular space] -> silver(1+) [extracellular space] + hydron [cytosol]
   Genes: czcC and cusB and cusA and cusF

2. chloride transport out via proton antiport (2:1) (periplasm) (CLt3_2pp)
   2 chloride [periplasm] + hydron [cytosol] -> 2 chloride [cytosol] + hydron [periplasm]
   Genes: PP_3959

3. aerobactin secretion (to periplasm) (ARBTNtpp)
   aerobactinate(3-) [cytosol] + hydron [periplasm] -> aerobactinate(3-) [periplasm] + hydron [cytosol]

4. sodium transport out via proton antiport (cytoplasm to periplasm) (NAt3pp)
   hydron [periplasm] + sodium(1+) [cytosol] <-> hydron [cytosol] + sodium(1+) [periplasm]
   Genes: PP_1587 or nhaP

5. nitrite transport in via proton symport, reversible (periplasm) (NO2t2rpp)
   hydron [periplasm] + nitrite [periplasm] <-> hydron [cytosol] + nitrite [cytosol]
   Genes: yfdC or nasA

6. phosphate reversible transport via symport (periplasm) (PIt2rpp)
   hydron [periplasm] + phosphate [periplasm] <-> hydron [cytosol] + phosphate [cytosol]
   Genes: pitB or PP_4103

7. selenate glutathione reductase (SELGTHR)
   4 glutathionate(1-) + 2 hydron + selenite(2-) -> selenodiglutathione(2-) + glutathione disulfide(2-) + 3 H2O  (cytosol)
   Rhea 34903

8. selenate glutathione reductase II (SELGTHR2)
   selenodiglutathione(2-) + hydron + NADPH(4-) -> glutathioselenol(1-) + glutathionate(1-) + NADP(3-)  (cytosol)
   Rhea 34927

9. selenate glutathione reductase III (SELGTHR3)
   glutathioselenol(1-) + NADPH(4-) -> glutathionate(1-) + NADP(3-) + selanide  (cytosol)
   Rhea 34931

10. arsenate reductase (ASR), EC 1.20.4.1
   arsenate(3-) + 2 glutathionate(1-) -> arsenite(3-) + glutathione disulfide(2-) + H2O  (cytosol)
   Genes: yfgD or PP_1928 or PP_2716

11. calcium / sodium antiporter (1:1) (CAt6pp)
   calcium(2+) [cytosol] + sodium(1+) [periplasm] <-> calcium(2+) [periplasm] + sodium(1+) [cytosol]
   Genes: PP_0928

12. sodium proton antiporter (H:NA is 1.5) (periplasm) (NAt3_1p5pp)
   3 hydron [periplasm] + 2 sodium(1+) [cytosol] -> 3 hydron [cytosol] + 2 sodium(1+) [periplasm]
   Genes: nhaB

13. sodium proton antiporter (H:NA is 2) (periplasm) (NAt3_2pp)
   2 hydron [periplasm] + sodium(1+) [cytosol] -> 2 hydron [cytosol] + sodium(1+) [periplasm]
   Genes: nhaA-I or nhaA-II

14. cadmium (Cd+2) transport out via proton antiport (periplasm) (CD2t3pp)
   cadmium(2+) [cytosol] + hydron [periplasm] -> cadmium(2+) [periplasm] + hydron [cytosol]
   Genes: fieF

15. cadmium (+2) transport in via permease (no H+) (CD2tpp)
   cadmium(2+) [periplasm] -> cadmium(2+) [cytosol]

16. Cadmium (Cd+2) ABC transporter (periplasm) (CD2abcpp), EC 3.6.3.3, 3.6.3.46
   ATP(4-) [cytosol] + cadmium(2+) [cytosol] + H2O [cytosol] -> ADP(3-) [cytosol] + cadmium(2+) [periplasm] + hydron [cytosol] + phosphate [cytosol]
   Genes: cadA-III

17. cobalt (Co+2) transport out via proton antiport (periplasm) (COBALT2t3pp)
   cobalt(2+) [cytosol] + hydron [periplasm] -> cobalt(2+) [periplasm] + hydron [cytosol]
   Genes: fieF

18. cobalt transport in via permease (no H+) (COBALT2tpp)
   cobalt(2+) [periplasm] -> cobalt(2+) [cytosol]
   Genes: PP_2955 or PP_1843

19. iron (Fe+2) transport out via proton antiport (periplasm) (FE2t3pp)
   iron(2+) [cytosol] + hydron [periplasm] -> iron(2+) [periplasm] + hydron [cytosol]
   Genes: fieF

20. ferroxidase (FEROpp), EC 1.16.3.1
   4 iron(2+) + 4 hydron + dioxygen -> 4 iron(3+) + 2 H2O  (periplasm)
   Genes: copA-II or copA-I or PP_1082
   Rhea 11148

21. iron (III) transport via ABC system (periplasm to cytoplasm) (FE3abcpp), EC 3.6.3.30
   ATP(4-) [cytosol] + iron(3+) [periplasm] + H2O [cytosol] -> ADP(3-) [cytosol] + iron(3+) [cytosol] + hydron [cytosol] + phosphate [cytosol]
   Genes: (PP_4881 and PP_4882 and PP_1078) or (fbpA and PP_5195 and PP_1078)

22. enterochelin transport (secretion periplasm) (FEENTERtex)
   enterobactin [periplasm] + hydron [periplasm] -> enterobactin [extracellular space] + hydron [cytosol]

23. mercury (Hg+2) transport out via proton antiport (periplasm) (HG2t3pp)
   hydron [periplasm] + mercury(2+) [cytosol] -> hydron [cytosol] + mercury(2+) [periplasm]
   Genes: fieF

24. potassium transport in via proton symport (periplasm) (Kt2pp)
   hydron [periplasm] + potassium(1+) [periplasm] -> hydron [cytosol] + potassium(1+) [cytosol]
   Genes: kup or (trkA and trkH-I) or (trkA and trkH-II)

25. potassium transport out via proton antiport (periplasm) (Kt3pp)
   hydron [periplasm] + potassium(1+) [cytosol] -> hydron [cytosol] + potassium(1+) [periplasm]
   Genes: kefB-III or cvrA or (mrpAB and mrpC and mrpD and mrpE and mrpF and mrpG) or kefB-I or kefB-II

26. Potassium ABC transporter (periplasm) (Kabcpp), EC 3.6.3.10, 3.6.3.12
   ATP(4-) [cytosol] + H2O [cytosol] + potassium(1+) [periplasm] -> ADP(3-) [cytosol] + hydron [cytosol] + potassium(1+) [cytosol] + phosphate [cytosol]
   Genes: kdpA and kdpB and kdpC

27. manganese (Mn+2) transport out via proton antiport (periplasm) (MN2t3pp)
   hydron [periplasm] + manganese(2+) [cytosol] -> hydron [cytosol] + manganese(2+) [periplasm]
   Genes: fieF

28. manganese transport via ABC system (periplasm) (MNabc_1), EC 3.6.3.35
   ATP(4-) [cytosol] + H2O [cytosol] + manganese(2+) [periplasm] -> ADP(3-) [cytosol] + hydron [cytosol] + manganese(2+) [cytosol] + phosphate [cytosol]
   Genes: PP_3801 and PP_3802 and PP_3803

29. nickle (Ni+2) transport out via proton antiport (periplasm) (NI2t3pp)
   hydron [periplasm] + nickel(2+) [cytosol] -> hydron [cytosol] + nickel(2+) [periplasm]
   Genes: fieF

30. nickel (+2) transport in via permease (no H+) (NI2tpp)
   nickel(2+) [periplasm] -> nickel(2+) [cytosol]
   Genes: PP_1843

31. Nickle (Ni+2) ABC transporter (periplasm) (NI2abcpp), EC 3.6.3.24
   ATP(4-) [cytosol] + H2O [cytosol] + nickel(2+) [cytosol] -> ADP(3-) [cytosol] + hydron [cytosol] + nickel(2+) [periplasm] + phosphate [cytosol]
   Genes: nikD or nikE

32. nickel transport via ABC system (uptake, periplasm) (NI2uabcpp), EC 3.6.3.24
   ATP(4-) [cytosol] + H2O [cytosol] + nickel(2+) [periplasm] -> ADP(3-) [cytosol] + hydron [cytosol] + nickel(2+) [cytosol] + phosphate [cytosol]
   Genes: (nikA and nikB and nikC and nikD and nikE) or mgtA

33. sulfate transport in via proton symport (periplasm to cytoplasm) (SO4t2pp)
   hydron [periplasm] + sulfate [periplasm] -> hydron [cytosol] + sulfate [cytosol]
   Genes: PP_0718 or PP_1407

34. zinc (Zn+2) transport out via proton antiport (periplasm) (ZN2t3pp)
   hydron [periplasm] + zinc(2+) [cytosol] -> hydron [cytosol] + zinc(2+) [periplasm]
   Genes: fieF

35. zinc (Zn+2) transport via ABC system (periplasm) (ZNabcpp), EC 3.6.3.5
   ATP(4-) [cytosol] + H2O [cytosol] + zinc(2+) [periplasm] -> ADP(3-) [cytosol] + hydron [cytosol] + phosphate [cytosol] + zinc(2+) [cytosol]
   Genes: (PP_0120 and znuB and znuC) or (PP_3801 and PP_3802 and PP_3803)

36. Zinc (Zn+2) ABC transporter, efflux (periplasm) (ZN2abcpp), EC 3.6.3.5
   ATP(4-) [cytosol] + H2O [cytosol] + zinc(2+) [cytosol] -> ADP(3-) [cytosol] + hydron [cytosol] + phosphate [cytosol] + zinc(2+) [periplasm]
   Genes: cadA-I or cadA-III

37. magnesium (+2) transport in via diffusion (MG2tpp)
   magnesium(2+) [periplasm] -> magnesium(2+) [cytosol]
   Genes: mgtE or PP_1843

38. Magnesium (Mg+2) ABC transporter (ubtake, periplasm) (MG2uabcpp), EC 3.6.3.2
   ATP(4-) [cytosol] + H2O [cytosol] + magnesium(2+) [periplasm] -> ADP(3-) [cytosol] + hydron [cytosol] + magnesium(2+) [cytosol] + phosphate [cytosol]
   Genes: mgtA

39. molybdate transport via ABC system (periplasm) (MOBDabcpp), EC 3.6.3.29
   ATP(4-) [cytosol] + H2O [cytosol] + molybdate [periplasm] -> ADP(3-) [cytosol] + hydron [cytosol] + molybdate [cytosol] + phosphate [cytosol]
   Genes: modA and modB and modC

40. ammonia reversible transport (periplasm) (NH4tpp)
   ammonium [periplasm] <-> ammonium [cytosol]
   Genes: amtB or PP_2106

41. NO transport (diffusion) (NOtpp)
   nitric oxide [periplasm] <-> nitric oxide [cytosol]

42. o2 transport via diffusion (periplasm) (O2tpp)
   dioxygen [periplasm] <-> dioxygen [cytosol]
   Genes: PP_s0001

43. Hydrogen sulfide oxidation (H2SO)
   hydrogen sulfide + 2 dioxygen -> 2 hydron + sulfate  (cytosol)
   Genes: PP_s0001

44. phosphate transport via ABC system (uptake, periplasm) (PIuabcpp), EC 3.6.3.27
   ATP(4-) [cytosol] + H2O [cytosol] + phosphate [periplasm] -> ADP(3-) [cytosol] + hydron [cytosol] + 2 phosphate [cytosol]
   Genes: (pstA and pstB-I and pstC and pstS) or (PP_5327 and pstB-II and PP_5328 and PP_5329)

45. selenatenate transport via ABC system (periplasm) (SELabcpp)
   ATP(4-) [cytosol] + H2O [cytosol] + selenate [periplasm] -> ADP(3-) [cytosol] + hydron [cytosol] + phosphate [cytosol] + selenate [cytosol]
   Genes: (tauA and tauB-II and tauC) or (ssuA and ssuB and ssuC) or (cysA and sbp-II and cysU and sbp-I) or (cysA and sbp-II and cysU and cysW)

46. SO2 transport via diffusion (periplasm) (SO2tpp)
   sulfur dioxide [periplasm] <-> sulfur dioxide [cytosol]
   Genes: PP_s0001

47. sulfate transport via ABC system (periplasm) (SULabcpp), EC 3.6.3.25
   ATP(4-) [cytosol] + H2O [cytosol] + sulfate [periplasm] -> ADP(3-) [cytosol] + hydron [cytosol] + phosphate [cytosol] + sulfate [cytosol]
   Genes: (cysA and sbp-II and cysU and cysW) or (cysA and cysU and cysW and sbp-I)

48. tungstate transport via ABC system (periplasm) (TUNGSabcpp), EC 3.6.3.55
   ATP(4-) [cytosol] + H2O [cytosol] + tungstate [periplasm] -> ADP(3-) [cytosol] + hydron [cytosol] + phosphate [cytosol] + tungstate [cytosol]
   Genes: modA and modB and modC

49. Copper (Cu+2) ABC transporter (periplasm) (CU2abcpp), EC 3.6.3, 3.6.3.4
   ATP(4-) [cytosol] + copper(2+) [cytosol] + H2O [cytosol] -> ADP(3-) [cytosol] + copper(2+) [periplasm] + hydron [cytosol] + phosphate [cytosol]
   Genes: cadA-II

50. copper transport in via permease (no H+) (CU2tpp)
   copper(2+) [periplasm] -> copper(2+) [cytosol]